One subsystem of Path2Models BMID000000141205, a genome-scale metabolic model of Sulfolobus islandicus (strain L.S.2.15 / Lassen #1): 10 reactions and 8 genes.
The model assigns no subsystems; reactions are grouped by the KEGG pathway of their KEGG reaction, so a group may be only a fragment of its pathway. Arrows are two-way because the pipeline did not curate directions.

- H2O + 4-ammoniobutanal + NAD(+) ⇌ 2 H(+) + NADH(2-) + 4-aminobutanoate in the intracellular. 4-aminobutanal:NAD+ 1-oxidoreductase (EC 1.2.1.-, 1.2.1.19, 1.2.1.3), encoded by aldhT.
- CoA + 3-oxopropanoate + NAD(+) ⇌ NADH(2-) + CO(2) + acetyl-CoA(4-) in the intracellular. 3-Oxopropanoate:NAD+ oxidoreductase (decarboxylating, CoA-acetylating) (EC 1.2.1.-, 1.2.1.18, 1.2.1.27), encoded by LS215_RS02030.
- CO(2) + acetyl-CoA(4-) + NADPH ⇌ CoA + 3-oxopropanoate + NADP(+) in the intracellular. 3-Oxopropanoate:NADP+ oxidoreductase (decarboxylating, CoA-acetylating) (EC 1.2.1.-, 1.2.1.18), encoded by LS215_RS02030.
- 3-oxopropanoate + L-glutamate ⇌ beta-alanine zwitterion + 2-oxoglutarate in the intracellular. beta-alanine:2-oxoglutarate aminotransferase (EC 2.6.1.19, 2.6.1.55), encoded by LS215_RS13750.
- H2O + 3-ammoniopropanal + NAD(+) ⇌ 2 H(+) + NADH(2-) + beta-alanine zwitterion in the intracellular. 3-aminopropanal:NAD+ oxidoreductase (EC 1.2.1.-, 1.2.1.19, 1.2.1.3, 1.2.1.5, 1.2.1.8), encoded by aldhT.
- 3-oxopropanoate + L-alanine zwitterion ⇌ beta-alanine zwitterion + pyruvate in the intracellular. L-Alanine:3-oxopropanoate aminotransferase (EC 2.6.1.18), encoded by LS215_RS13750.
- H(+) + 5'-S-methyl-5'-thioadenosine + spermine(4+) ⇌ spermidine(3+) + S-adenosylmethioninaminium in the intracellular. S-adenosylmethioninamine:spermidine 3-aminopropyltransferase (EC 2.5.1.16, 2.5.1.22), encoded by LS215_RS07340.
- H2O + propane-1,3-diamine + dioxygen ⇌ NH4(+) + hydrogen peroxide + 3-ammoniopropanal in the intracellular. primary-amine oxidase (EC 1.4.3.21, 1.4.3.22, 1.4.3.6), encoded by LS215_RS14235.
- H2O + acryloyl-CoA(4-) ⇌ 3-hydroxypropanoyl-CoA(4-) in the intracellular. 3-Hydroxypropionyl-CoA hydro-lyase (EC 4.2.1.116, 4.2.1.17), encoded by LS215_RS07885 or MetaCyc_GHOW_1650_MONOMER.
- H2O + 5,6-dihydrouracil ⇌ H(+) + N-carbamoyl-beta-alaninate in the intracellular. 5,6-Dihydrouracil amidohydrolase (EC 3.5.2.2), encoded by MetaCyc_GHOW_1129_MONOMER.

Subsystem: beta-Alanine metabolism